One subsystem of Path2Models BMID000000140740, a genome-scale metabolic model of Burkholderia mallei (strain NCTC 10229): 9 reactions and 18 genes.
The model assigns no subsystems; reactions are grouped by the KEGG pathway of their KEGG reaction, so a group may be only a fragment of its pathway. Arrows are two-way because the pipeline did not curate directions.

1. phosphoenolpyruvate 2,3-phosphonomutase, EC 5.4.2.9
   H(+) + phosphoenolpyruvate <=> 3-phosphonatopyruvate  (intracellular)
   Genes: BMA10229_1051 or MetaCyc_GJI8_4459_MONOMER
   KEGG R00661

2. Phosphonoacetate phosphonohydrolase, EC 3.11.1.2
   H2O + hydrogen phosphonatoacetate(2-) <=> H(+) + acetate + phosphate  (intracellular)
   Genes: BMA10229_A2082 or MetaCyc_GJI8_5622_MONOMER
   KEGG R00318

3. acetyl-CoA:demethylphosphinothricin N-acetyltransferase, EC 2.3.1.-
   H(+) + CoA + N-acetyl demethylphosphinothricin <=> acetyl-CoA(4-) + demethyl-phosphinothricin  (intracellular)
   Genes: BMA10229_0554 or BMA10229_A3390
   KEGG R08871

4. R04249, EC 1.1.99.-
   (2-aminoethyl)phosphonic acid zwitterion <=> 1-hydroxy-2-aminoethylphosphonic acid  (intracellular)
   Genes: BMA10229_A1833 or BMA10229_A2148
   KEGG R04249

5. (2-Aminoethyl)phosphonate:pyruvate aminotransferase, EC 2.6.1.37
   (2-aminoethyl)phosphonic acid zwitterion + pyruvate <=> L-alanine zwitterion + phosphonoacetaldehyde  (intracellular)
   Genes: BMA10229_1053 or BMA10229_2210 or MetaCyc_GJI8_5616_MONOMER or MetaCyc_GJI8_4461_MONOMER
   KEGG R04152

6. 2-Phosphonoacetaldehyde phosphonohydrolase, EC 3.11.1.1
   H2O + phosphonoacetaldehyde <=> H(+) + acetaldehyde + phosphate  (intracellular)
   Genes: MetaCyc_GJI8_5616_MONOMER
   KEGG R00747

7. RXN0-6732.c, EC 2.7.8.37
   H(+) + methylphosphonate + ATP <=> alpha-D-ribose 1-methylphosphonate 5-triphosphate + adenine  (intracellular)
   Genes: BMA10229_A1177 or BMA10229_A1178 or BMA10229_A1179 or BMA10229_A1182
   KEGG R10185

8. RXN0-6733.c, EC 3.6.1.63
   2 H(+) + diphosphate(3-) + alpha-D-ribose 1-methylphosphonate 5-phosphate <=> alpha-D-ribose 1-methylphosphonate 5-triphosphate + H2O  (intracellular)
   Genes: BMA10229_A1183
   KEGG R10186

9. alpha-D-Ribose 1-methylphosphonate 5-phosphate <=> alpha-D-Ribose-1,2-cyclic-phosphate-5-phosphate + Methane, EC 4.7.1.1
   alpha-D-ribose 1-methylphosphonate 5-phosphate <=> kegg_C20440 + methane  (intracellular)
   Genes: BMA10229_A1180
   KEGG R10204

Genes: BMA10229_1051, MetaCyc_GJI8_4459_MONOMER, BMA10229_A2082, MetaCyc_GJI8_5622_MONOMER, BMA10229_0554, BMA10229_A3390, BMA10229_A1833, BMA10229_A2148, BMA10229_1053, BMA10229_2210, MetaCyc_GJI8_5616_MONOMER, MetaCyc_GJI8_4461_MONOMER, BMA10229_A1177, BMA10229_A1178, BMA10229_A1179, BMA10229_A1182, BMA10229_A1183, BMA10229_A1180

Subsystem: Phosphonate and phosphinate metabolism